One subsystem of EMBL GEMs Clostridium sartagoforme AAU1, a genome-scale metabolic model of Clostridium sartagoforme AAU1: 4 reactions and 3 genes.
The model file names no subsystems; reactions are grouped by the subsystem or pathway that their identifiers have in BiGG, VMH, KEGG or MetaCyc, so a group may be only a fragment of its pathway.

1. Malic enzyme (NAD), EC 1.1.1.39
   L-Malate + NAD+ => CO2 + NADH + Pyruvate  (cytosol)
   Genes: WP_040436832.1

2. Malic enzyme (NADP), EC 1.1.1.40
   L-Malate + NADP+ => CO2 + NADPH + Pyruvate  (cytosol)
   Genes: WP_040436832.1

3. Inorganic diphosphatase, EC 3.6.1.1
   H2O + Diphosphate => H+ + 2 Phosphate  (cytosol)
   Genes: WP_016206566.1 or WP_016208330.1

4. Inorganic triphosphatase, EC 3.6.1.25
   H2O + Inorganic triphosphate => H+ + Phosphate + Diphosphate  (cytosol)
   Genes: WP_016208330.1

Subsystem: Anaplerotic Reactions